GCA_003315195.1 (dienerlab/2026_strain_course): D-phenylglycine degradation
Organism: an organism or community that the file does not name
6 reactions and 3 genes.

1. 4-hydroxybenzaldehyde:NAD+ oxidoreductase, EC 1.2.1.28
   H2O + NAD + p-Hydroxybenzaldehyde <-> 2 H+ + NADH + 4-Hydroxybenzoate  (cytosol)
   Genes: QNRV01000001_1_62 or QNRV01000014_1_13 or QNRV01000023_1_28

2. Benzaldehyde:NAD+ oxidoreductase, EC 1.2.1.29
   H2O + NAD + Benzaldehyde <-> 2 H+ + NADH + Benzoate  (cytosol)
   Genes: QNRV01000001_1_62 or QNRV01000014_1_13 or QNRV01000023_1_28

3. p-Methylbenzaldehyde:NADP+ oxidoreductase, EC 1.2.1.28
   H2O + NADP + p-Tolualdehyde <-> 2 H+ + NADPH + Toluate  (cytosol)
   Genes: QNRV01000001_1_62

4. rxn03934, EC 1.2.1.28
   H2O + NADP + o-Tolualdehyde <-> 2 H+ + NADPH + o-Toluate  (cytosol)
   Genes: QNRV01000001_1_62

5. rxn03935, EC 1.2.1.28
   H2O + NADP + m-Tolualdehyde <-> 2 H+ + NADPH + m-toluate  (cytosol)
   Genes: QNRV01000001_1_62

6. 3-hydroxybenzaldehyde:NAD+ oxidoreductase, EC 1.2.1.28
   H2O + NAD + 3-Hydroxybenzaldehyde <-> 2 H+ + NADH + 3-Hydroxybenzoate  (cytosol)
   Genes: QNRV01000001_1_62 or QNRV01000014_1_13 or QNRV01000023_1_28